Vitamin E metabolism in an organism or community that the file does not name
Subsystem of HepG2 (SysBioChalmers/EnzymeConstrained_humanModels), a genome-scale metabolic model of an organism or community that the file does not name. It holds 48 reactions and 56 genes.

reaction | equation | compartment | EC | gene rule | PMID
HMR_6423 | alpha-tocotrienol + monodehydroascorbate <-> alpha-tocotrienoxyl radical + ascorbate | cytosol | - | - | -
HMR_6426 | alpha-tocotrienol + H+ + NADPH + O2 -> 13-hydroxy-alpha-tocotrienol + H2O + NADP+ | cytosol | 1.14.13.30 | CYP4F11 or CYP4F22 or CYP4F2 or CYP4F8 or CYP4F3 | -
HMR_6428 | 13-hydroxy-alpha-tocotrienol + NADPH + O2 -> 13-carboxy-alpha-tocotrienol + H+ + H2O + NADP+ | cytosol | 1.14.13.30 | CYP4F11 or CYP4F22 or CYP4F2 or CYP4F8 or CYP4F3 | -
HMR_6427 | alpha-tocotrienol + H+ + NADPH + O2 -> 13-hydroxy-alpha-tocotrienol + H2O + NADP+ | endoplasmic reticulum | 1.14.13.30 | CYP4F11 or CYP4F22 or CYP4F2 or CYP4F8 or CYP4F3 | -
HMR_6429 | 13-hydroxy-alpha-tocotrienol + NADPH + O2 -> 13-carboxy-alpha-tocotrienol + H+ + H2O + NADP+ | endoplasmic reticulum | 1.14.13.30 | CYP4F11 or CYP4F22 or CYP4F2 or CYP4F8 or CYP4F3 | -
HMR_6432 | 13-carboxy-alpha-tocotrienol + ATP + CoA + 3 H+ + H2O + NAD+ + O2 -> 11-carboxy-alpha-tocotrienol + AMP + H2O2 + NADH + PPi + propanoyl-CoA | mitochondria | 1.1.1.35, 1.3.3.6, 2.3.1.154, 2.3.1.16, 3.1.2.2, 4.2.1.17, 5.1.99.4, 6.2.1.- | ACAA1 or HSD17B10 or HADHA or ACOX3 or ACOT7 or ACOT8 or ACOT2 or ECHS1 or SLC27A1 or HSD17B4 or BAAT or HADHB or HADH or SLC27A2 or SLC27A3 or AASDH or ACOX1 or ACSF2 or SLC27A4 or ACAA2 or ACSF3 or ACOT4 or ACOT1 or AMACR or ENSG00000205794 | -
HMR_6433 | 11-carboxy-alpha-tocotrienol + ATP + CoA + H+ + H2O + NAD+ + O2 -> 9-carboxy-alpha-tocotrienol + acetyl-CoA + AMP + H2O2 + NADH + PPi | mitochondria | 1.1.1.35, 1.3.1.34, 1.3.3.6, 2.3.1.16, 3.1.2.2, 3.1.2.27, 4.2.1.17, 5.1.99.4, 5.3.3.8, 6.2.1.- | ACAA1 or HSD17B10 or HADHA or ACOX3 or ACOT7 or ACOT8 or DECR1 or ACOT2 or ECHS1 or SLC27A1 or HSD17B4 or BAAT or HADHB or HADH or SLC27A2 or SLC27A3 or AASDH or ACOX1 or ACSF2 or SLC27A4 or ACAA2 or ECI1 or ACSF3 or ACOT4 or ACOT1 or ECI2 or AMACR or DECR2 or ENSG00000205794 | -
HMR_6434 | 9-carboxy-alpha-tocotrienol + ATP + CoA + 3 H+ + H2O + NAD+ + O2 -> 7-carboxy-alpha-tocotrienol + AMP + H2O2 + NADH + PPi + propanoyl-CoA | mitochondria | - | - | -
HMR_6435 | 7-carboxy-alpha-tocotrienol + ATP + CoA + 3 H+ + H2O + NAD+ + O2 -> 5-carboxy-alpha-chromanol + acetyl-CoA + AMP + H2O2 + NADH + PPi | mitochondria | 1.1.1.35, 1.3.1.34, 1.3.3.6, 2.3.1.16, 3.1.2.2, 3.1.2.27, 4.2.1.17, 5.1.99.4, 5.3.3.8, 6.2.1.- | ACAA1 or HSD17B10 or HADHA or ACOX3 or ACOT7 or ACOT8 or DECR1 or ACOT2 or ECHS1 or SLC27A1 or HSD17B4 or BAAT or HADHB or HADH or SLC27A2 or SLC27A3 or AASDH or ACOX1 or ACSF2 or SLC27A4 or ACAA2 or ECI1 or ACSF3 or ACOT4 or ACOT1 or ECI2 or AMACR or DECR2 or ENSG00000205794 | -
HMR_6436 | 5-carboxy-alpha-chromanol + ATP + CoA + H+ + H2O + NAD+ + O2 -> 3-carboxy-alpha-chromanol + AMP + H2O2 + NADH + PPi + propanoyl-CoA | mitochondria | 1.1.1.35, 1.3.3.6, 2.3.1.154, 2.3.1.16, 3.1.2.2, 4.2.1.17, 5.1.99.4, 6.2.1.- | ACAA1 or HSD17B10 or HADHA or ACOX3 or ACOT7 or ACOT8 or ACOT2 or ECHS1 or SLC27A1 or HSD17B4 or BAAT or HADHB or HADH or SLC27A2 or SLC27A3 or AASDH or ACOX1 or ACSF2 or SLC27A4 or ACAA2 or ACSF3 or ACOT4 or ACOT1 or AMACR or ENSG00000205794 | -
HMR_6441 | gamma-tocotrienol + H+ + NADPH + O2 -> 13-hydroxy-gamma-tocotrienol + H2O + NADP+ | cytosol | 1.14.13.30 | CYP4F11 or CYP4F22 or CYP4F2 or CYP4F8 or CYP4F3 | -
HMR_6443 | 13-hydroxy-gamma-tocotrienol + NADPH + O2 -> 13-carboxy-gamma-tocotrienol + H+ + H2O + NADP+ | cytosol | 1.14.13.30 | CYP4F11 or CYP4F22 or CYP4F2 or CYP4F8 or CYP4F3 | -
HMR_6442 | gamma-tocotrienol + H+ + NADPH + O2 -> 13-hydroxy-gamma-tocotrienol + H2O + NADP+ | endoplasmic reticulum | 1.14.13.30 | CYP4F11 or CYP4F22 or CYP4F2 or CYP4F8 or CYP4F3 | -
HMR_6444 | 13-hydroxy-gamma-tocotrienol + NADPH + O2 -> 13-carboxy-gamma-tocotrienol + H+ + H2O + NADP+ | endoplasmic reticulum | 1.14.13.30 | CYP4F11 or CYP4F22 or CYP4F2 or CYP4F8 or CYP4F3 | -
HMR_6447 | 13-carboxy-gamma-tocotrienol + ATP + CoA + 3 H+ + H2O + NAD+ + O2 -> 11-carboxy-gamma-tocotrienol + AMP + H2O2 + NADH + PPi + propanoyl-CoA | mitochondria | - | - | -
HMR_6448 | 11-carboxy-gamma-tocotrienol + ATP + CoA + H+ + H2O + NAD+ + O2 -> 9-carboxy-gamma-tocotrienol + acetyl-CoA + AMP + H2O2 + NADH + PPi | mitochondria | 1.1.1.35, 1.3.1.34, 1.3.3.6, 2.3.1.16, 3.1.2.2, 3.1.2.27, 4.2.1.17, 5.1.99.4, 5.3.3.8, 6.2.1.- | ACAA1 or HSD17B10 or HADHA or ACOX3 or ACOT7 or ACOT8 or DECR1 or ACOT2 or ECHS1 or SLC27A1 or HSD17B4 or BAAT or HADHB or HADH or SLC27A2 or SLC27A3 or AASDH or ACOX1 or ACSF2 or SLC27A4 or ACAA2 or ECI1 or ACSF3 or ACOT4 or ACOT1 or ECI2 or AMACR or DECR2 or ENSG00000205794 | -
HMR_6450 | 9-carboxy-gamma-tocotrienol + ATP + CoA + 3 H+ + H2O + NAD+ + O2 -> 7-carboxy-gamma-tocotrienol + AMP + H2O2 + NADH + PPi + propanoyl-CoA | mitochondria | 1.1.1.35, 1.3.3.6, 2.3.1.154, 2.3.1.16, 3.1.2.2, 4.2.1.17, 5.1.99.4, 6.2.1.- | ACAA1 or HSD17B10 or HADHA or ACOX3 or ACOT7 or ACOT8 or ACOT2 or ECHS1 or SLC27A1 or HSD17B4 or BAAT or HADHB or HADH or SLC27A2 or SLC27A3 or AASDH or ACOX1 or ACSF2 or SLC27A4 or ACAA2 or ACSF3 or ACOT4 or ACOT1 or AMACR or ENSG00000205794 | -
HMR_6451 | 7-carboxy-gamma-tocotrienol + ATP + CoA + 3 H+ + H2O + NAD+ + O2 -> 5-carboxy-gamma-chromanol + acetyl-CoA + AMP + H2O2 + NADH + PPi | mitochondria | 1.1.1.35, 1.3.1.34, 1.3.3.6, 2.3.1.16, 3.1.2.2, 3.1.2.27, 4.2.1.17, 5.1.99.4, 5.3.3.8, 6.2.1.- | ACAA1 or HSD17B10 or HADHA or ACOX3 or ACOT7 or ACOT8 or DECR1 or ACOT2 or ECHS1 or SLC27A1 or HSD17B4 or BAAT or HADHB or HADH or SLC27A2 or SLC27A3 or AASDH or ACOX1 or ACSF2 or SLC27A4 or ACAA2 or ECI1 or ACSF3 or ACOT4 or ACOT1 or ECI2 or AMACR or DECR2 or ENSG00000205794 | -
HMR_6453 | 5-carboxy-gamma-chromanol + ATP + CoA + H+ + H2O + NAD+ + O2 -> AMP + gamma-carboxyethyl-hydroxychroman + H2O2 + NADH + PPi + propanoyl-CoA | mitochondria | 1.1.1.35, 1.3.3.6, 2.3.1.154, 2.3.1.16, 3.1.2.2, 4.2.1.17, 5.1.99.4, 6.2.1.- | ACAA1 or HSD17B10 or HADHA or ACOX3 or ACOT7 or ACOT8 or ACOT2 or ECHS1 or SLC27A1 or HSD17B4 or BAAT or HADHB or HADH or SLC27A2 or SLC27A3 or AASDH or ACOX1 or ACSF2 or SLC27A4 or ACAA2 or ACSF3 or ACOT4 or ACOT1 or AMACR or ENSG00000205794 | -
HMR_6457 | 8alpha-hydroxy-gamma-tocopherone <-> gamma-tocopheroxyl-radical + hydroxide | cytosol | - | - | -
HMR 6456 | gamma-tocopheroxyl-radical + H+ <-> gamma-tocopherol | cytosol | - | - | -
HMR_6460 | 5-nitro-gamma-tocopherol + H2O <-> gamma-tocopherol + H+ + peroxynitrite | cytosol | - | - | -
HMR_6464 | gamma-tocopherol + H+ + NADPH + O2 -> 13-hydroxy-gamma-tocopherol + H2O + NADP+ | cytosol | 1.14.13.30 | CYP4F11 or CYP4F22 or CYP4F2 or CYP4F8 or CYP4F3 | -
HMR_6466 | 13-hydroxy-gamma-tocopherol + NADPH + O2 -> 13-carboxy-gamma-tocopherol + H+ + H2O + NADP+ | cytosol | 1.14.13.30 | CYP4F11 or CYP4F22 or CYP4F2 or CYP4F8 or CYP4F3 | -
HMR_6459 | 5-nitro-gamma-tocopherol + H+ <-> gamma-tocopheroxyl-radical + nitrite | cytosol | - | - | -
HMR_6458 | 8alpha-hydroxy-gamma-tocopherone <-> gamma-tocopheryl-quinone | cytosol | - | - | -
HMR_6461 | nitrosoperoxycarbonate -> CO2 + H+ + peroxynitrite | cytosol | - | - | -
HMR_6465 | gamma-tocopherol + H+ + NADPH + O2 -> 13-hydroxy-gamma-tocopherol + H2O + NADP+ | endoplasmic reticulum | 1.14.13.30 | CYP4F11 or CYP4F22 or CYP4F2 or CYP4F8 or CYP4F3 | -
HMR_6467 | 13-hydroxy-gamma-tocopherol + NADPH + O2 -> 13-carboxy-gamma-tocopherol + H+ + H2O + NADP+ | endoplasmic reticulum | 1.14.13.30 | CYP4F11 or CYP4F22 or CYP4F2 or CYP4F8 or CYP4F3 | -
HMR_6470 | 13-carboxy-gamma-tocopherol + ATP + CoA + H+ + H2O + NAD+ + O2 -> 11-carboxy-gamma-chromanol + AMP + H2O2 + NADH + PPi + propanoyl-CoA | mitochondria | - | - | -
HMR_6471 | 11-carboxy-gamma-chromanol + ATP + CoA + H+ + H2O + NAD+ + O2 -> 9-carboxy-gamma-chromanol + acetyl-CoA + AMP + H2O2 + NADH + PPi | mitochondria | 1.1.1.35, 1.3.3.6, 2.3.1.154, 2.3.1.16, 3.1.2.2, 4.2.1.17, 5.1.99.4, 6.2.1.- | ACAA1 or HSD17B10 or HADHA or ACOX3 or ACOT7 or ACOT8 or ACOT2 or ECHS1 or SLC27A1 or HSD17B4 or BAAT or HADHB or HADH or SLC27A2 or SLC27A3 or AASDH or ACOX1 or ACSF2 or SLC27A4 or ACAA2 or ACSF3 or ACOT4 or ACOT1 or AMACR or ENSG00000205794 | -
HMR_6472 | 9-carboxy-gamma-chromanol + ATP + CoA + H+ + H2O + NAD+ + O2 -> 7-carboxy-gamma-chromanol + AMP + H2O2 + NADH + PPi + propanoyl-CoA | mitochondria | 1.1.1.35, 1.3.3.6, 2.3.1.154, 2.3.1.16, 3.1.2.2, 4.2.1.17, 5.1.99.4, 6.2.1.- | ACAA1 or HSD17B10 or HADHA or ACOX3 or ACOT7 or ACOT8 or ACOT2 or ECHS1 or SLC27A1 or HSD17B4 or BAAT or HADHB or HADH or SLC27A2 or SLC27A3 or AASDH or ACOX1 or ACSF2 or SLC27A4 or ACAA2 or ACSF3 or ACOT4 or ACOT1 or AMACR or ENSG00000205794 | -
HMR_6473 | 7-carboxy-gamma-chromanol + ATP + CoA + H+ + H2O + NAD+ + O2 -> 5-carboxy-gamma-chromanol + acetyl-CoA + AMP + H2O2 + NADH + PPi | mitochondria | 1.1.1.35, 1.3.3.6, 2.3.1.154, 2.3.1.16, 3.1.2.2, 4.2.1.17, 5.1.99.4, 6.2.1.- | ACAA1 or HSD17B10 or HADHA or ACOX3 or ACOT7 or ACOT8 or ACOT2 or ECHS1 or SLC27A1 or HSD17B4 or BAAT or HADHB or HADH or SLC27A2 or SLC27A3 or AASDH or ACOX1 or ACSF2 or SLC27A4 or ACAA2 or ACSF3 or ACOT4 or ACOT1 or AMACR or ENSG00000205794 | -
HMR_6476 | alpha-tocopherol + H+ + NADPH + O2 -> 13-hydroxy-alpha-tocopherol + H2O + NADP+ | cytosol | 1.14.13.30 | CYP4F11 or CYP4F22 or CYP4F2 or CYP4F8 or CYP4F3 | -
HMR_6478 | 13-hydroxy-alpha-tocopherol + NADPH + O2 -> 13-carboxy-alpha-tocopherol + H+ + H2O + NADP+ | cytosol | 1.14.13.30 | CYP4F11 or CYP4F22 or CYP4F2 or CYP4F8 or CYP4F3 | -
HMR_6499 | alpha-tocopherol [cytosol] + 2 H+ [cytosol] + ubiquinone [mitochondria] <-> alpha-tocopheryl quinone [cytosol] + ubiquinol [mitochondria] | several | - | - | -
HMR 6500 | alpha-tocopheryl hydroquinone [cytosol] + ubiquinone [mitochondria] <-> alpha-tocopheryl quinone [cytosol] + ubiquinol [mitochondria] | several | - | - | -
HMR_6501 | 8alpha-hydroxytocopherone <-> alpha-tocopheryl quinone | cytosol | - | - | -
HMR_6477 | alpha-tocopherol + H+ + NADPH + O2 -> 13-hydroxy-alpha-tocopherol + H2O + NADP+ | endoplasmic reticulum | 1.14.13.30 | CYP4F11 or CYP4F22 or CYP4F2 or CYP4F8 or CYP4F3 | -
HMR_6479 | 13-hydroxy-alpha-tocopherol + NADPH + O2 -> 13-carboxy-alpha-tocopherol + H+ + H2O + NADP+ | endoplasmic reticulum | 1.14.13.30 | CYP4F11 or CYP4F22 or CYP4F2 or CYP4F8 or CYP4F3 | -
HMR_6482 | 13-carboxy-alpha-tocopherol + ATP + CoA + H+ + H2O + NAD+ + O2 -> 11-carboxy-alpha-chromanol + AMP + H2O2 + NADH + PPi + propanoyl-CoA | mitochondria | - | - | -
HMR_6484 | 11-carboxy-alpha-chromanol + ATP + CoA + H+ + H2O + NAD+ + O2 -> 9-carboxy-alpha-chromanol + acetyl-CoA + AMP + H2O2 + NADH + PPi | mitochondria | 1.1.1.35, 1.3.3.6, 2.3.1.154, 2.3.1.16, 3.1.2.2, 4.2.1.17, 5.1.99.4, 6.2.1.- | ACAA1 or HSD17B10 or HADHA or ACOX3 or ACOT7 or ACOT8 or ACOT2 or ECHS1 or SLC27A1 or HSD17B4 or BAAT or HADHB or HADH or SLC27A2 or SLC27A3 or AASDH or ACOX1 or ACSF2 or SLC27A4 or ACAA2 or ACSF3 or ACOT4 or ACOT1 or AMACR or ENSG00000205794 | -
HMR_6486 | 9-carboxy-alpha-chromanol + ATP + CoA + H+ + H2O + NAD+ + O2 -> 7-carboxy-alpha-chromanol + AMP + H2O2 + NADH + PPi + propanoyl-CoA | mitochondria | 1.1.1.35, 1.3.3.6, 2.3.1.154, 2.3.1.16, 3.1.2.2, 4.2.1.17, 5.1.99.4, 6.2.1.- | ACAA1 or HSD17B10 or HADHA or ACOX3 or ACOT7 or ACOT8 or ACOT2 or ECHS1 or SLC27A1 or HSD17B4 or BAAT or HADHB or HADH or SLC27A2 or SLC27A3 or AASDH or ACOX1 or ACSF2 or SLC27A4 or ACAA2 or ACSF3 or ACOT4 or ACOT1 or AMACR or ENSG00000205794 | -
HMR_6488 | 7-carboxy-alpha-chromanol + ATP + CoA + H+ + H2O + NAD+ + O2 -> 5-carboxy-alpha-chromanol + acetyl-CoA + AMP + H2O2 + NADH + PPi | mitochondria | - | - | -
HMR_6490 | gamma-carboxyethyl-hydroxychroman + UDP-glucuronate -> gamma-CEHC-glucuronide + UDP | cytosol | 2.4.1.17 | UGT2B10 or UGT2A3 or UGT2B28 or UGT3A1 or UGT2B4 or UGT1A6 or UGT3A2 or UGT2B7 or UGT2A1 or UGT2B15 or UGT2B17 or UGT2B11 or UGT1A5 or UGT1A9 or UGT1A1 or UGT1A8 or UGT1A10 or UGT1A3 or UGT1A7 or UGT1A4 | -
HMR_6492 | gamma-CEHC-glucuronide + H2O <-> gamma-carboxyethyl-hydroxychroman + glucuronate | cytosol | 3.2.1.31 | KL or GUSB | -
HMR_6495 | 3-carboxy-alpha-chromanol + UDP-glucuronate -> alpha-CEHC-glucuronide + UDP | cytosol | 2.4.1.17 | UGT2B10 or UGT2A3 or UGT2B28 or UGT3A1 or UGT2B4 or UGT1A6 or UGT3A2 or UGT2B7 or UGT2A1 or UGT2B15 or UGT2B17 or UGT2B11 or UGT1A5 or UGT1A9 or UGT1A1 or UGT1A8 or UGT1A10 or UGT1A3 or UGT1A7 or UGT1A4 | -
HMR_6496 | alpha-CEHC-glucuronide + H2O -> 3-carboxy-alpha-chromanol + glucuronate | cytosol | 3.2.1.31 | KL or GUSB | -

Genes: CYP4F11, CYP4F22, CYP4F2, CYP4F8, CYP4F3, ACAA1, HSD17B10, HADHA, ACOX3, ACOT7, ACOT8, ACOT2, ECHS1, SLC27A1, HSD17B4, BAAT, HADHB, HADH, SLC27A2, SLC27A3, AASDH, ACOX1, ACSF2, SLC27A4, ACAA2, ACSF3, ACOT4, ACOT1, AMACR, ENSG00000205794, DECR1, ECI1, ECI2, DECR2, UGT2B10, UGT2A3, UGT2B28, UGT3A1, UGT2B4, UGT1A6, UGT3A2, UGT2B7, UGT2A1, UGT2B15, UGT2B17, UGT2B11, UGT1A5, UGT1A9, UGT1A1, UGT1A8, UGT1A10, UGT1A3, UGT1A7, UGT1A4, KL, GUSB